Organism: Homo sapiens

Associated metabolites
PC(20:4(5E,8Z,12Z,14Z)-OH(11R)/24:1(15Z)); PC(20:4(5E,8Z,12Z,14Z)-OH(11R)/2:0); PC(20:4(5E,8Z,12Z,14Z)-OH(11R)/DiMe(11,3)); PC(20:4(5E,8Z,12Z,14Z)-OH(11R)/DiMe(11,5)); PC(20:4(5E,8Z,12Z,14Z)-OH(11R)/DiMe(13,5)); PC(20:4(5E,8Z,12Z,14Z)-OH(11R)/DiMe(9,3)); PC(20:4(5E,8Z,12Z,14Z)-OH(11R)/DiMe(9,5)); PC(20:4(5E,8Z,12Z,14Z)-OH(11R)/P-16:0); PC(20:4(5E,8Z,12Z,14Z)-OH(11R)/P-18:0); PC(20:4(5E,8Z,12Z,14Z)-OH(11R)/P-18:1(11Z)); PC(20:4(5E,8Z,12Z,14Z)-OH(11R)/P-18:1(9Z)); PC(20:4(5Z,7E,11Z,14Z)-OH(9)/14:0); PC(20:4(5Z,7E,11Z,14Z)-OH(9)/14:1(9Z)); PC(20:4(5Z,7E,11Z,14Z)-OH(9)/15:0); PC(20:4(5Z,7E,11Z,14Z)-OH(9)/16:0); PC(20:4(5Z,7E,11Z,14Z)-OH(9)/16:1(9Z)); PC(20:4(5Z,7E,11Z,14Z)-OH(9)/17:0); PC(20:4(5Z,7E,11Z,14Z)-OH(9)/18:0); PC(20:4(5Z,7E,11Z,14Z)-OH(9)/18:1(11Z)); PC(20:4(5Z,7E,11Z,14Z)-OH(9)/18:1(9Z)); PC(20:4(5Z,7E,11Z,14Z)-OH(9)/18:2(9Z,12Z)); PC(20:4(5Z,7E,11Z,14Z)-OH(9)/18:3(6Z,9Z,12Z)); PC(20:4(5Z,7E,11Z,14Z)-OH(9)/18:3(9Z,12Z,15Z)); PC(20:4(5Z,7E,11Z,14Z)-OH(9)/18:4(6Z,9Z,12Z,15Z)); PC(20:4(5Z,7E,11Z,14Z)-OH(9)/20:0); PC(20:4(5Z,7E,11Z,14Z)-OH(9)/20:1(11Z)); PC(20:4(5Z,7E,11Z,14Z)-OH(9)/20:2(11Z,14Z)); PC(20:4(5Z,7E,11Z,14Z)-OH(9)/20:3(5Z,8Z,11Z)); PC(20:4(5Z,7E,11Z,14Z)-OH(9)/20:3(8Z,11Z,14Z)); PC(20:4(5Z,7E,11Z,14Z)-OH(9)/20:4(5Z,8Z,11Z,14Z)); PC(20:4(5Z,7E,11Z,14Z)-OH(9)/20:4(8Z,11Z,14Z,17Z)); PC(20:4(5Z,7E,11Z,14Z)-OH(9)/20:5(5Z,8Z,11Z,14Z,17Z)); PC(20:4(5Z,7E,11Z,14Z)-OH(9)/22:0); PC(20:4(5Z,7E,11Z,14Z)-OH(9)/22:1(13Z)); PC(20:4(5Z,7E,11Z,14Z)-OH(9)/22:2(13Z,16Z)); PC(20:4(5Z,7E,11Z,14Z)-OH(9)/22:3(10Z,13Z,16Z)); PC(20:4(5Z,7E,11Z,14Z)-OH(9)/22:4(7Z,10Z,13Z,16Z)); PC(20:4(5Z,7E,11Z,14Z)-OH(9)/22:5(4Z,7Z,10Z,13Z,16Z)); PC(20:4(5Z,7E,11Z,14Z)-OH(9)/22:5(7Z,10Z,13Z,16Z,19Z)); PC(20:4(5Z,7E,11Z,14Z)-OH(9)/22:6(4Z,7Z,10Z,13Z,16Z,19Z)); PC(20:4(5Z,7E,11Z,14Z)-OH(9)/24:0); PC(20:4(5Z,7E,11Z,14Z)-OH(9)/24:1(15Z)); PC(20:4(5Z,7E,11Z,14Z)-OH(9)/2:0); PC(20:4(5Z,7E,11Z,14Z)-OH(9)/DiMe(11,3)); PC(20:4(5Z,7E,11Z,14Z)-OH(9)/DiMe(11,5)); PC(20:4(5Z,7E,11Z,14Z)-OH(9)/DiMe(13,5)); PC(20:4(5Z,7E,11Z,14Z)-OH(9)/DiMe(9,3)); PC(20:4(5Z,7E,11Z,14Z)-OH(9)/DiMe(9,5)); PC(20:4(5Z,7E,11Z,14Z)-OH(9)/P-16:0); PC(20:4(5Z,7E,11Z,14Z)-OH(9)/P-18:0); PC(20:4(5Z,7E,11Z,14Z)-OH(9)/P-18:1(11Z)); PC(20:4(5Z,7E,11Z,14Z)-OH(9)/P-18:1(9Z)); PC(20:4(5Z,8Z,10E,14Z)-OH(12S)/14:0); PC(20:4(5Z,8Z,10E,14Z)-OH(12S)/14:1(9Z)); PC(20:4(5Z,8Z,10E,14Z)-OH(12S)/15:0); PC(20:4(5Z,8Z,10E,14Z)-OH(12S)/16:0); PC(20:4(5Z,8Z,10E,14Z)-OH(12S)/16:1(9Z)); PC(20:4(5Z,8Z,10E,14Z)-OH(12S)/17:0); PC(20:4(5Z,8Z,10E,14Z)-OH(12S)/18:0); PC(20:4(5Z,8Z,10E,14Z)-OH(12S)/18:1(11Z)); PC(20:4(5Z,8Z,10E,14Z)-OH(12S)/18:1(9Z)); PC(20:4(5Z,8Z,10E,14Z)-OH(12S)/18:2(9Z,12Z)); PC(20:4(5Z,8Z,10E,14Z)-OH(12S)/18:3(6Z,9Z,12Z)); PC(20:4(5Z,8Z,10E,14Z)-OH(12S)/18:3(9Z,12Z,15Z)); PC(20:4(5Z,8Z,10E,14Z)-OH(12S)/18:4(6Z,9Z,12Z,15Z)); PC(20:4(5Z,8Z,10E,14Z)-OH(12S)/20:0); PC(20:4(5Z,8Z,10E,14Z)-OH(12S)/20:1(11Z)); PC(20:4(5Z,8Z,10E,14Z)-OH(12S)/20:2(11Z,14Z)); PC(20:4(5Z,8Z,10E,14Z)-OH(12S)/20:3(5Z,8Z,11Z)); PC(20:4(5Z,8Z,10E,14Z)-OH(12S)/20:3(8Z,11Z,14Z)); PC(20:4(5Z,8Z,10E,14Z)-OH(12S)/20:4(5Z,8Z,11Z,14Z)); PC(20:4(5Z,8Z,10E,14Z)-OH(12S)/20:4(8Z,11Z,14Z,17Z)); PC(20:4(5Z,8Z,10E,14Z)-OH(12S)/20:5(5Z,8Z,11Z,14Z,17Z)); PC(20:4(5Z,8Z,10E,14Z)-OH(12S)/22:0); PC(20:4(5Z,8Z,10E,14Z)-OH(12S)/22:1(13Z)); PC(20:4(5Z,8Z,10E,14Z)-OH(12S)/22:2(13Z,16Z)); PC(20:4(5Z,8Z,10E,14Z)-OH(12S)/22:3(10Z,13Z,16Z)); PC(20:4(5Z,8Z,10E,14Z)-OH(12S)/22:4(7Z,10Z,13Z,16Z)); PC(20:4(5Z,8Z,10E,14Z)-OH(12S)/22:5(4Z,7Z,10Z,13Z,16Z)); PC(20:4(5Z,8Z,10E,14Z)-OH(12S)/22:5(7Z,10Z,13Z,16Z,19Z)); PC(20:4(5Z,8Z,10E,14Z)-OH(12S)/22:6(4Z,7Z,10Z,13Z,16Z,19Z)); PC(20:4(5Z,8Z,10E,14Z)-OH(12S)/24:0); PC(20:4(5Z,8Z,10E,14Z)-OH(12S)/24:1(15Z)); PC(20:4(5Z,8Z,10E,14Z)-OH(12S)/2:0); PC(20:4(5Z,8Z,10E,14Z)-OH(12S)/DiMe(11,3)); PC(20:4(5Z,8Z,10E,14Z)-OH(12S)/DiMe(11,5)); PC(20:4(5Z,8Z,10E,14Z)-OH(12S)/DiMe(13,5)); PC(20:4(5Z,8Z,10E,14Z)-OH(12S)/DiMe(9,3)); PC(20:4(5Z,8Z,10E,14Z)-OH(12S)/DiMe(9,5)); PC(20:4(5Z,8Z,10E,14Z)-OH(12S)/P-16:0); PC(20:4(5Z,8Z,10E,14Z)-OH(12S)/P-18:0); PC(20:4(5Z,8Z,10E,14Z)-OH(12S)/P-18:1(11Z)); PC(20:4(5Z,8Z,10E,14Z)-OH(12S)/P-18:1(9Z)); PC(20:4(5Z,8Z,11Z,13E)+=O(15)/14:0); PC(20:4(5Z,8Z,11Z,13E)+=O(15)/14:1(9Z)); PC(20:4(5Z,8Z,11Z,13E)+=O(15)/15:0); PC(20:4(5Z,8Z,11Z,13E)+=O(15)/16:0); PC(20:4(5Z,8Z,11Z,13E)+=O(15)/16:1(9Z)); PC(20:4(5Z,8Z,11Z,13E)+=O(15)/17:0); PC(20:4(5Z,8Z,11Z,13E)+=O(15)/18:0); PC(20:4(5Z,8Z,11Z,13E)+=O(15)/18:1(11Z)); PC(20:4(5Z,8Z,11Z,13E)+=O(15)/18:1(9Z)); PC(20:4(5Z,8Z,11Z,13E)+=O(15)/18:2(9Z,12Z)); PC(20:4(5Z,8Z,11Z,13E)+=O(15)/18:3(6Z,9Z,12Z)); PC(20:4(5Z,8Z,11Z,13E)+=O(15)/18:3(9Z,12Z,15Z)); PC(20:4(5Z,8Z,11Z,13E)+=O(15)/18:4(6Z,9Z,12Z,15Z)); PC(20:4(5Z,8Z,11Z,13E)+=O(15)/20:0); PC(20:4(5Z,8Z,11Z,13E)+=O(15)/20:1(11Z)); PC(20:4(5Z,8Z,11Z,13E)+=O(15)/20:2(11Z,14Z)); PC(20:4(5Z,8Z,11Z,13E)+=O(15)/20:3(5Z,8Z,11Z)); PC(20:4(5Z,8Z,11Z,13E)+=O(15)/20:3(8Z,11Z,14Z)); PC(20:4(5Z,8Z,11Z,13E)+=O(15)/20:4(5Z,8Z,11Z,14Z)); PC(20:4(5Z,8Z,11Z,13E)+=O(15)/20:4(8Z,11Z,14Z,17Z)); PC(20:4(5Z,8Z,11Z,13E)+=O(15)/20:5(5Z,8Z,11Z,14Z,17Z)); PC(20:4(5Z,8Z,11Z,13E)+=O(15)/22:0); PC(20:4(5Z,8Z,11Z,13E)+=O(15)/22:1(13Z)); PC(20:4(5Z,8Z,11Z,13E)+=O(15)/22:2(13Z,16Z)); PC(20:4(5Z,8Z,11Z,13E)+=O(15)/22:4(7Z,10Z,13Z,16Z)); PC(20:4(5Z,8Z,11Z,13E)+=O(15)/22:5(4Z,7Z,10Z,13Z,16Z)); PC(20:4(5Z,8Z,11Z,13E)+=O(15)/22:5(7Z,10Z,13Z,16Z,19Z)); PC(20:4(5Z,8Z,11Z,13E)+=O(15)/22:6(4Z,7Z,10Z,13Z,16Z,19Z)); PC(20:4(5Z,8Z,11Z,13E)+=O(15)/24:0); PC(20:4(5Z,8Z,11Z,13E)+=O(15)/24:1(15Z)); PC(20:4(5Z,8Z,11Z,13E)+=O(15)/2:0); PC(20:4(5Z,8Z,11Z,13E)+=O(15)/DiMe(11,3)); PC(20:4(5Z,8Z,11Z,13E)+=O(15)/DiMe(11,5)); PC(20:4(5Z,8Z,11Z,13E)+=O(15)/DiMe(13,5)); PC(20:4(5Z,8Z,11Z,13E)+=O(15)/DiMe(9,3)); PC(20:4(5Z,8Z,11Z,13E)+=O(15)/DiMe(9,5)); PC(20:4(5Z,8Z,11Z,13E)+=O(15)/P-16:0); PC(20:4(5Z,8Z,11Z,13E)+=O(15)/P-18:0); PC(20:4(5Z,8Z,11Z,13E)+=O(15)/P-18:1(11Z)); PC(20:4(5Z,8Z,11Z,13E)+=O(15)/P-18:1(9Z)); PC(20:4(5Z,8Z,11Z,13E)-OH(15S)/14:0); PC(20:4(5Z,8Z,11Z,13E)-OH(15S)/14:1(9Z)); PC(20:4(5Z,8Z,11Z,13E)-OH(15S)/15:0); PC(20:4(5Z,8Z,11Z,13E)-OH(15S)/16:0); PC(20:4(5Z,8Z,11Z,13E)-OH(15S)/16:1(9Z)); PC(20:4(5Z,8Z,11Z,13E)-OH(15S)/17:0); PC(20:4(5Z,8Z,11Z,13E)-OH(15S)/18:0); PC(20:4(5Z,8Z,11Z,13E)-OH(15S)/18:1(11Z)); PC(20:4(5Z,8Z,11Z,13E)-OH(15S)/18:1(9Z)); PC(20:4(5Z,8Z,11Z,13E)-OH(15S)/18:2(9Z,12Z)); PC(20:4(5Z,8Z,11Z,13E)-OH(15S)/18:3(6Z,9Z,12Z)); PC(20:4(5Z,8Z,11Z,13E)-OH(15S)/18:3(9Z,12Z,15Z)); PC(20:4(5Z,8Z,11Z,13E)-OH(15S)/18:4(6Z,9Z,12Z,15Z)); PC(20:4(5Z,8Z,11Z,13E)-OH(15S)/20:0); PC(20:4(5Z,8Z,11Z,13E)-OH(15S)/20:1(11Z)); PC(20:4(5Z,8Z,11Z,13E)-OH(15S)/20:2(11Z,14Z)); PC(20:4(5Z,8Z,11Z,13E)-OH(15S)/20:3(5Z,8Z,11Z)); PC(20:4(5Z,8Z,11Z,13E)-OH(15S)/20:3(8Z,11Z,14Z)); PC(20:4(5Z,8Z,11Z,13E)-OH(15S)/20:4(5Z,8Z,11Z,14Z)); PC(20:4(5Z,8Z,11Z,13E)-OH(15S)/20:4(8Z,11Z,14Z,17Z)); PC(20:4(5Z,8Z,11Z,13E)-OH(15S)/20:5(5Z,8Z,11Z,14Z,17Z)); PC(20:4(5Z,8Z,11Z,13E)-OH(15S)/22:0); PC(20:4(5Z,8Z,11Z,13E)-OH(15S)/22:1(13Z)); PC(20:4(5Z,8Z,11Z,13E)-OH(15S)/22:2(13Z,16Z)); PC(20:4(5Z,8Z,11Z,13E)-OH(15S)/22:3(10Z,13Z,16Z)); PC(20:4(5Z,8Z,11Z,13E)-OH(15S)/22:4(7Z,10Z,13Z,16Z)); PC(20:4(5Z,8Z,11Z,13E)-OH(15S)/22:5(4Z,7Z,10Z,13Z,16Z)); PC(20:4(5Z,8Z,11Z,13E)-OH(15S)/22:5(7Z,10Z,13Z,16Z,19Z)); PC(20:4(5Z,8Z,11Z,13E)-OH(15S)/22:6(4Z,7Z,10Z,13Z,16Z,19Z)); PC(20:4(5Z,8Z,11Z,13E)-OH(15S)/24:0); PC(20:4(5Z,8Z,11Z,13E)-OH(15S)/24:1(15Z)); PC(20:4(5Z,8Z,11Z,13E)-OH(15S)/2:0); PC(20:4(5Z,8Z,11Z,13E)-OH(15S)/DiMe(11,3)); PC(20:4(5Z,8Z,11Z,13E)-OH(15S)/DiMe(11,5)); PC(20:4(5Z,8Z,11Z,13E)-OH(15S)/DiMe(13,5)); PC(20:4(5Z,8Z,11Z,13E)-OH(15S)/DiMe(9,3)); PC(20:4(5Z,8Z,11Z,13E)-OH(15S)/DiMe(9,5)); PC(20:4(5Z,8Z,11Z,13E)-OH(15S)/P-16:0); PC(20:4(5Z,8Z,11Z,13E)-OH(15S)/P-18:0); PC(20:4(5Z,8Z,11Z,13E)-OH(15S)/P-18:1(11Z)); PC(20:4(5Z,8Z,11Z,13E)-OH(15S)/P-18:1(9Z)); PC(20:4(5Z,8Z,11Z,14Z)-OH(16R)/14:0); PC(20:4(5Z,8Z,11Z,14Z)-OH(16R)/14:1(9Z)); PC(20:4(5Z,8Z,11Z,14Z)-OH(16R)/15:0); PC(20:4(5Z,8Z,11Z,14Z)-OH(16R)/16:0); PC(20:4(5Z,8Z,11Z,14Z)-OH(16R)/16:1(9Z)); PC(20:4(5Z,8Z,11Z,14Z)-OH(16R)/17:0); PC(20:4(5Z,8Z,11Z,14Z)-OH(16R)/18:0); PC(20:4(5Z,8Z,11Z,14Z)-OH(16R)/18:1(11Z)); PC(20:4(5Z,8Z,11Z,14Z)-OH(16R)/18:1(9Z)); PC(20:4(5Z,8Z,11Z,14Z)-OH(16R)/18:2(9Z,12Z)); PC(20:4(5Z,8Z,11Z,14Z)-OH(16R)/18:3(6Z,9Z,12Z)); PC(20:4(5Z,8Z,11Z,14Z)-OH(16R)/18:3(9Z,12Z,15Z)); PC(20:4(5Z,8Z,11Z,14Z)-OH(16R)/18:4(6Z,9Z,12Z,15Z)); PC(20:4(5Z,8Z,11Z,14Z)-OH(16R)/20:0); PC(20:4(5Z,8Z,11Z,14Z)-OH(16R)/20:1(11Z)); PC(20:4(5Z,8Z,11Z,14Z)-OH(16R)/20:2(11Z,14Z)); PC(20:4(5Z,8Z,11Z,14Z)-OH(16R)/20:3(5Z,8Z,11Z)); PC(20:4(5Z,8Z,11Z,14Z)-OH(16R)/20:3(8Z,11Z,14Z)); PC(20:4(5Z,8Z,11Z,14Z)-OH(16R)/20:4(5Z,8Z,11Z,14Z)); PC(20:4(5Z,8Z,11Z,14Z)-OH(16R)/20:4(8Z,11Z,14Z,17Z)); PC(20:4(5Z,8Z,11Z,14Z)-OH(16R)/20:5(5Z,8Z,11Z,14Z,17Z)); PC(20:4(5Z,8Z,11Z,14Z)-OH(16R)/22:0); PC(20:4(5Z,8Z,11Z,14Z)-OH(16R)/22:1(13Z)); PC(20:4(5Z,8Z,11Z,14Z)-OH(16R)/22:2(13Z,16Z)); PC(20:4(5Z,8Z,11Z,14Z)-OH(16R)/22:3(10Z,13Z,16Z)); PC(20:4(5Z,8Z,11Z,14Z)-OH(16R)/22:4(7Z,10Z,13Z,16Z)); PC(20:4(5Z,8Z,11Z,14Z)-OH(16R)/22:5(4Z,7Z,10Z,13Z,16Z)); PC(20:4(5Z,8Z,11Z,14Z)-OH(16R)/22:5(7Z,10Z,13Z,16Z,19Z)); PC(20:4(5Z,8Z,11Z,14Z)-OH(16R)/22:6(4Z,7Z,10Z,13Z,16Z,19Z)); PC(20:4(5Z,8Z,11Z,14Z)-OH(16R)/24:0); PC(20:4(5Z,8Z,11Z,14Z)-OH(16R)/24:1(15Z)); PC(20:4(5Z,8Z,11Z,14Z)-OH(16R)/2:0); PC(20:4(5Z,8Z,11Z,14Z)-OH(16R)/DiMe(11,3)); PC(20:4(5Z,8Z,11Z,14Z)-OH(16R)/DiMe(11,5)); PC(20:4(5Z,8Z,11Z,14Z)-OH(16R)/DiMe(13,5)); PC(20:4(5Z,8Z,11Z,14Z)-OH(16R)/DiMe(9,3)); PC(20:4(5Z,8Z,11Z,14Z)-OH(16R)/DiMe(9,5)); PC(20:4(5Z,8Z,11Z,14Z)-OH(16R)/P-16:0); PC(20:4(5Z,8Z,11Z,14Z)-OH(16R)/P-18:0); PC(20:4(5Z,8Z,11Z,14Z)-OH(16R)/P-18:1(11Z)); PC(20:4(5Z,8Z,11Z,14Z)-OH(16R)/P-18:1(9Z)); PC(20:4(5Z,8Z,11Z,14Z)-OH(17)/14:0); PC(20:4(5Z,8Z,11Z,14Z)-OH(17)/14:1(9Z)); PC(20:4(5Z,8Z,11Z,14Z)-OH(17)/15:0); PC(20:4(5Z,8Z,11Z,14Z)-OH(17)/16:0); PC(20:4(5Z,8Z,11Z,14Z)-OH(17)/16:1(9Z)); PC(20:4(5Z,8Z,11Z,14Z)-OH(17)/17:0); PC(20:4(5Z,8Z,11Z,14Z)-OH(17)/18:0); PC(20:4(5Z,8Z,11Z,14Z)-OH(17)/18:1(11Z)); PC(20:4(5Z,8Z,11Z,14Z)-OH(17)/18:1(9Z)); PC(20:4(5Z,8Z,11Z,14Z)-OH(17)/18:2(9Z,12Z)); PC(20:4(5Z,8Z,11Z,14Z)-OH(17)/18:3(6Z,9Z,12Z)); PC(20:4(5Z,8Z,11Z,14Z)-OH(17)/18:3(9Z,12Z,15Z)); PC(20:4(5Z,8Z,11Z,14Z)-OH(17)/18:4(6Z,9Z,12Z,15Z)); PC(20:4(5Z,8Z,11Z,14Z)-OH(17)/20:0); PC(20:4(5Z,8Z,11Z,14Z)-OH(17)/20:1(11Z)); PC(20:4(5Z,8Z,11Z,14Z)-OH(17)/20:2(11Z,14Z)); PC(20:4(5Z,8Z,11Z,14Z)-OH(17)/20:3(5Z,8Z,11Z)); PC(20:4(5Z,8Z,11Z,14Z)-OH(17)/20:3(8Z,11Z,14Z)); PC(20:4(5Z,8Z,11Z,14Z)-OH(17)/20:4(5Z,8Z,11Z,14Z)); PC(20:4(5Z,8Z,11Z,14Z)-OH(17)/20:4(8Z,11Z,14Z,17Z)); PC(20:4(5Z,8Z,11Z,14Z)-OH(17)/20:5(5Z,8Z,11Z,14Z,17Z)); PC(20:4(5Z,8Z,11Z,14Z)-OH(17)/22:0); PC(20:4(5Z,8Z,11Z,14Z)-OH(17)/22:1(13Z)); PC(20:4(5Z,8Z,11Z,14Z)-OH(17)/22:2(13Z,16Z)); PC(20:4(5Z,8Z,11Z,14Z)-OH(17)/22:3(10Z,13Z,16Z)); PC(20:4(5Z,8Z,11Z,14Z)-OH(17)/22:4(7Z,10Z,13Z,16Z)); PC(20:4(5Z,8Z,11Z,14Z)-OH(17)/22:5(4Z,7Z,10Z,13Z,16Z)); PC(20:4(5Z,8Z,11Z,14Z)-OH(17)/22:5(7Z,10Z,13Z,16Z,19Z)); PC(20:4(5Z,8Z,11Z,14Z)-OH(17)/22:6(4Z,7Z,10Z,13Z,16Z,19Z)); PC(20:4(5Z,8Z,11Z,14Z)-OH(17)/24:0); PC(20:4(5Z,8Z,11Z,14Z)-OH(17)/24:1(15Z)); PC(20:4(5Z,8Z,11Z,14Z)-OH(17)/2:0); PC(20:4(5Z,8Z,11Z,14Z)-OH(17)/DiMe(11,3)); PC(20:4(5Z,8Z,11Z,14Z)-OH(17)/DiMe(11,5)); PC(20:4(5Z,8Z,11Z,14Z)-OH(17)/DiMe(13,5)); PC(20:4(5Z,8Z,11Z,14Z)-OH(17)/DiMe(9,3)); PC(20:4(5Z,8Z,11Z,14Z)-OH(17)/DiMe(9,5)); PC(20:4(5Z,8Z,11Z,14Z)-OH(17)/P-16:0); PC(20:4(5Z,8Z,11Z,14Z)-OH(17)/P-18:0); PC(20:4(5Z,8Z,11Z,14Z)-OH(17)/P-18:1(11Z)); PC(20:4(5Z,8Z,11Z,14Z)-OH(17)/P-18:1(9Z)); PC(20:4(5Z,8Z,11Z,14Z)-OH(18R)/14:0); PC(20:4(5Z,8Z,11Z,14Z)-OH(18R)/14:1(9Z)); PC(20:4(5Z,8Z,11Z,14Z)-OH(18R)/15:0); PC(20:4(5Z,8Z,11Z,14Z)-OH(18R)/16:0); PC(20:4(5Z,8Z,11Z,14Z)-OH(18R)/16:1(9Z)); PC(20:4(5Z,8Z,11Z,14Z)-OH(18R)/17:0); PC(20:4(5Z,8Z,11Z,14Z)-OH(18R)/18:0); PC(20:4(5Z,8Z,11Z,14Z)-OH(18R)/18:1(11Z)); PC(20:4(5Z,8Z,11Z,14Z)-OH(18R)/18:1(9Z)); PC(20:4(5Z,8Z,11Z,14Z)-OH(18R)/18:2(9Z,12Z)); PC(20:4(5Z,8Z,11Z,14Z)-OH(18R)/18:3(6Z,9Z,12Z)); PC(20:4(5Z,8Z,11Z,14Z)-OH(18R)/18:3(9Z,12Z,15Z)); PC(20:4(5Z,8Z,11Z,14Z)-OH(18R)/18:4(6Z,9Z,12Z,15Z)); PC(20:4(5Z,8Z,11Z,14Z)-OH(18R)/20:0); PC(20:4(5Z,8Z,11Z,14Z)-OH(18R)/20:1(11Z)); PC(20:4(5Z,8Z,11Z,14Z)-OH(18R)/20:2(11Z,14Z)); PC(20:4(5Z,8Z,11Z,14Z)-OH(18R)/20:3(5Z,8Z,11Z)); PC(20:4(5Z,8Z,11Z,14Z)-OH(18R)/20:3(8Z,11Z,14Z)); PC(20:4(5Z,8Z,11Z,14Z)-OH(18R)/20:4(5Z,8Z,11Z,14Z)); PC(20:4(5Z,8Z,11Z,14Z)-OH(18R)/20:4(8Z,11Z,14Z,17Z)); PC(20:4(5Z,8Z,11Z,14Z)-OH(18R)/20:5(5Z,8Z,11Z,14Z,17Z)); PC(20:4(5Z,8Z,11Z,14Z)-OH(18R)/22:0); PC(20:4(5Z,8Z,11Z,14Z)-OH(18R)/22:1(13Z)); PC(20:4(5Z,8Z,11Z,14Z)-OH(18R)/22:2(13Z,16Z)); PC(20:4(5Z,8Z,11Z,14Z)-OH(18R)/22:3(10Z,13Z,16Z)); PC(20:4(5Z,8Z,11Z,14Z)-OH(18R)/22:4(7Z,10Z,13Z,16Z)); PC(20:4(5Z,8Z,11Z,14Z)-OH(18R)/22:5(4Z,7Z,10Z,13Z,16Z)); PC(20:4(5Z,8Z,11Z,14Z)-OH(18R)/22:5(7Z,10Z,13Z,16Z,19Z)); PC(20:4(5Z,8Z,11Z,14Z)-OH(18R)/22:6(4Z,7Z,10Z,13Z,16Z,19Z)); PC(20:4(5Z,8Z,11Z,14Z)-OH(18R)/24:0); PC(20:4(5Z,8Z,11Z,14Z)-OH(18R)/24:1(15Z)); PC(20:4(5Z,8Z,11Z,14Z)-OH(18R)/2:0); PC(20:4(5Z,8Z,11Z,14Z)-OH(18R)/DiMe(11,3)); PC(20:4(5Z,8Z,11Z,14Z)-OH(18R)/DiMe(11,5)); PC(20:4(5Z,8Z,11Z,14Z)-OH(18R)/DiMe(13,5)); PC(20:4(5Z,8Z,11Z,14Z)-OH(18R)/DiMe(9,3)); PC(20:4(5Z,8Z,11Z,14Z)-OH(18R)/DiMe(9,5)); PC(20:4(5Z,8Z,11Z,14Z)-OH(18R)/P-16:0); PC(20:4(5Z,8Z,11Z,14Z)-OH(18R)/P-18:0); PC(20:4(5Z,8Z,11Z,14Z)-OH(18R)/P-18:1(11Z)); PC(20:4(5Z,8Z,11Z,14Z)-OH(18R)/P-18:1(9Z)); PC(20:4(5Z,8Z,11Z,14Z)-OH(19S)/14:0); PC(20:4(5Z,8Z,11Z,14Z)-OH(19S)/14:1(9Z)); PC(20:4(5Z,8Z,11Z,14Z)-OH(19S)/15:0); PC(20:4(5Z,8Z,11Z,14Z)-OH(19S)/16:0); PC(20:4(5Z,8Z,11Z,14Z)-OH(19S)/16:1(9Z)); PC(20:4(5Z,8Z,11Z,14Z)-OH(19S)/17:0); PC(20:4(5Z,8Z,11Z,14Z)-OH(19S)/18:0); PC(20:4(5Z,8Z,11Z,14Z)-OH(19S)/18:1(11Z)); PC(20:4(5Z,8Z,11Z,14Z)-OH(19S)/18:1(9Z)); PC(20:4(5Z,8Z,11Z,14Z)-OH(19S)/18:2(9Z,12Z)); PC(20:4(5Z,8Z,11Z,14Z)-OH(19S)/18:3(6Z,9Z,12Z)); PC(20:4(5Z,8Z,11Z,14Z)-OH(19S)/18:3(9Z,12Z,15Z)); PC(20:4(5Z,8Z,11Z,14Z)-OH(19S)/18:4(6Z,9Z,12Z,15Z)); PC(20:4(5Z,8Z,11Z,14Z)-OH(19S)/20:0); PC(20:4(5Z,8Z,11Z,14Z)-OH(19S)/20:1(11Z)); PC(20:4(5Z,8Z,11Z,14Z)-OH(19S)/20:2(11Z,14Z)); PC(20:4(5Z,8Z,11Z,14Z)-OH(19S)/20:3(5Z,8Z,11Z)); PC(20:4(5Z,8Z,11Z,14Z)-OH(19S)/20:3(8Z,11Z,14Z)); PC(20:4(5Z,8Z,11Z,14Z)-OH(19S)/20:4(5Z,8Z,11Z,14Z)); PC(20:4(5Z,8Z,11Z,14Z)-OH(19S)/20:4(8Z,11Z,14Z,17Z)); PC(20:4(5Z,8Z,11Z,14Z)-OH(19S)/20:5(5Z,8Z,11Z,14Z,17Z)); PC(20:4(5Z,8Z,11Z,14Z)-OH(19S)/22:0); PC(20:4(5Z,8Z,11Z,14Z)-OH(19S)/22:1(13Z)); PC(20:4(5Z,8Z,11Z,14Z)-OH(19S)/22:2(13Z,16Z)); PC(20:4(5Z,8Z,11Z,14Z)-OH(19S)/22:3(10Z,13Z,16Z)); PC(20:4(5Z,8Z,11Z,14Z)-OH(19S)/22:4(7Z,10Z,13Z,16Z)); PC(20:4(5Z,8Z,11Z,14Z)-OH(19S)/22:5(4Z,7Z,10Z,13Z,16Z)); PC(20:4(5Z,8Z,11Z,14Z)-OH(19S)/22:5(7Z,10Z,13Z,16Z,19Z)); PC(20:4(5Z,8Z,11Z,14Z)-OH(19S)/22:6(4Z,7Z,10Z,13Z,16Z,19Z)); PC(20:4(5Z,8Z,11Z,14Z)-OH(19S)/24:0); PC(20:4(5Z,8Z,11Z,14Z)-OH(19S)/24:1(15Z)); PC(20:4(5Z,8Z,11Z,14Z)-OH(19S)/2:0); PC(20:4(5Z,8Z,11Z,14Z)-OH(19S)/DiMe(11,3)); PC(20:4(5Z,8Z,11Z,14Z)-OH(19S)/DiMe(11,5)); PC(20:4(5Z,8Z,11Z,14Z)-OH(19S)/DiMe(13,5)); PC(20:4(5Z,8Z,11Z,14Z)-OH(19S)/DiMe(9,3)); PC(20:4(5Z,8Z,11Z,14Z)-OH(19S)/DiMe(9,5)); PC(20:4(5Z,8Z,11Z,14Z)-OH(19S)/P-16:0); PC(20:4(5Z,8Z,11Z,14Z)-OH(19S)/P-18:0); PC(20:4(5Z,8Z,11Z,14Z)-OH(19S)/P-18:1(11Z)); PC(20:4(5Z,8Z,11Z,14Z)-OH(19S)/P-18:1(9Z)); PC(20:4(5Z,8Z,11Z,14Z)-OH(20)/14:0); PC(20:4(5Z,8Z,11Z,14Z)-OH(20)/14:1(9Z)); PC(20:4(5Z,8Z,11Z,14Z)-OH(20)/15:0); PC(20:4(5Z,8Z,11Z,14Z)-OH(20)/16:0); PC(20:4(5Z,8Z,11Z,14Z)-OH(20)/16:1(9Z)); PC(20:4(5Z,8Z,11Z,14Z)-OH(20)/17:0); PC(20:4(5Z,8Z,11Z,14Z)-OH(20)/18:0); PC(20:4(5Z,8Z,11Z,14Z)-OH(20)/18:1(11Z)); PC(20:4(5Z,8Z,11Z,14Z)-OH(20)/18:1(9Z)); PC(20:4(5Z,8Z,11Z,14Z)-OH(20)/18:2(9Z,12Z)); PC(20:4(5Z,8Z,11Z,14Z)-OH(20)/18:3(6Z,9Z,12Z)); PC(20:4(5Z,8Z,11Z,14Z)-OH(20)/18:3(9Z,12Z,15Z)); PC(20:4(5Z,8Z,11Z,14Z)-OH(20)/18:4(6Z,9Z,12Z,15Z)); PC(20:4(5Z,8Z,11Z,14Z)-OH(20)/20:0); PC(20:4(5Z,8Z,11Z,14Z)-OH(20)/20:1(11Z)); PC(20:4(5Z,8Z,11Z,14Z)-OH(20)/20:2(11Z,14Z)); PC(20:4(5Z,8Z,11Z,14Z)-OH(20)/20:3(5Z,8Z,11Z)); PC(20:4(5Z,8Z,11Z,14Z)-OH(20)/20:3(8Z,11Z,14Z)); PC(20:4(5Z,8Z,11Z,14Z)-OH(20)/20:4(5Z,8Z,11Z,14Z)); PC(20:4(5Z,8Z,11Z,14Z)-OH(20)/20:4(8Z,11Z,14Z,17Z)); PC(20:4(5Z,8Z,11Z,14Z)-OH(20)/20:5(5Z,8Z,11Z,14Z,17Z)); PC(20:4(5Z,8Z,11Z,14Z)-OH(20)/22:0); PC(20:4(5Z,8Z,11Z,14Z)-OH(20)/22:1(13Z)); PC(20:4(5Z,8Z,11Z,14Z)-OH(20)/22:2(13Z,16Z)); PC(20:4(5Z,8Z,11Z,14Z)-OH(20)/22:3(10Z,13Z,16Z)); PC(20:4(5Z,8Z,11Z,14Z)-OH(20)/22:4(7Z,10Z,13Z,16Z)); PC(20:4(5Z,8Z,11Z,14Z)-OH(20)/22:5(4Z,7Z,10Z,13Z,16Z)); PC(20:4(5Z,8Z,11Z,14Z)-OH(20)/22:5(7Z,10Z,13Z,16Z,19Z)); PC(20:4(5Z,8Z,11Z,14Z)-OH(20)/22:6(4Z,7Z,10Z,13Z,16Z,19Z)); PC(20:4(5Z,8Z,11Z,14Z)-OH(20)/24:0); PC(20:4(5Z,8Z,11Z,14Z)-OH(20)/24:1(15Z)); PC(20:4(5Z,8Z,11Z,14Z)-OH(20)/2:0); PC(20:4(5Z,8Z,11Z,14Z)-OH(20)/DiMe(11,3)); PC(20:4(5Z,8Z,11Z,14Z)-OH(20)/DiMe(11,5)); PC(20:4(5Z,8Z,11Z,14Z)-OH(20)/DiMe(13,5)); PC(20:4(5Z,8Z,11Z,14Z)-OH(20)/DiMe(9,3)); PC(20:4(5Z,8Z,11Z,14Z)-OH(20)/DiMe(9,5)); PC(20:4(5Z,8Z,11Z,14Z)-OH(20)/P-16:0); PC(20:4(5Z,8Z,11Z,14Z)-OH(20)/P-18:0); PC(20:4(5Z,8Z,11Z,14Z)-OH(20)/P-18:1(11Z)); PC(20:4(5Z,8Z,11Z,14Z)-OH(20)/P-18:1(9Z)); PC(20:4(5Z,8Z,11Z,14Z)/18:1(12Z)-2OH(9,10)); PC(20:4(5Z,8Z,11Z,14Z)/18:1(12Z)-O(9S,10R)); PC(20:4(5Z,8Z,11Z,14Z)/18:1(9Z)-O(12,13)); PC(20:4(5Z,8Z,11Z,14Z)/18:2(10E,12Z)+=O(9)); PC(20:4(5Z,8Z,11Z,14Z)/18:2(9Z,11E)+=O(13)); PC(20:4(5Z,8Z,11Z,14Z)/18:3(10,12,15)-OH(9)); PC(20:4(5Z,8Z,11Z,14Z)/18:3(9,11,15)-OH(13)); PC(20:4(5Z,8Z,11Z,14Z)/20:3(5Z,11Z,14Z)-O(8,9)); PC(20:4(5Z,8Z,11Z,14Z)/20:3(5Z,8Z,11Z)-O(14R,15S)); PC(20:4(5Z,8Z,11Z,14Z)/20:3(5Z,8Z,14Z)-O(11S,12R)); PC(20:4(5Z,8Z,11Z,14Z)/20:3(6,8,11)-OH(5)); PC(20:4(5Z,8Z,11Z,14Z)/20:3(8Z,11Z,14Z)-2OH(5,6)); PC(20:4(5Z,8Z,11Z,14Z)/20:3(8Z,11Z,14Z)-O(5,6)); PC(20:4(5Z,8Z,11Z,14Z)/20:4(5E,8Z,12Z,14Z)-OH(11R)); PC(20:4(5Z,8Z,11Z,14Z)/20:4(5Z,7E,11Z,14Z)-OH(9)); PC(20:4(5Z,8Z,11Z,14Z)/20:4(5Z,8Z,10E,14Z)-OH(12S)); PC(20:4(5Z,8Z,11Z,14Z)/20:4(5Z,8Z,11Z,13E)+=O(15)); PC(20:4(5Z,8Z,11Z,14Z)/20:4(5Z,8Z,11Z,13E)-OH(15S)); PC(20:4(5Z,8Z,11Z,14Z)/20:4(5Z,8Z,11Z,14Z)-OH(16R)); PC(20:4(5Z,8Z,11Z,14Z)/20:4(5Z,8Z,11Z,14Z)-OH(17)); PC(20:4(5Z,8Z,11Z,14Z)/20:4(5Z,8Z,11Z,14Z)-OH(18R)); PC(20:4(5Z,8Z,11Z,14Z)/20:4(5Z,8Z,11Z,14Z)-OH(19S)); PC(20:4(5Z,8Z,11Z,14Z)/20:4(5Z,8Z,11Z,14Z)-OH(20)); PC(20:4(5Z,8Z,11Z,14Z)/20:4(6E,8Z,11Z,13E)-2OH(5S,15S)); PC(20:4(5Z,8Z,11Z,14Z)/20:4(6E,8Z,11Z,14Z)+=O(5)); PC(20:4(5Z,8Z,11Z,14Z)/20:4(6E,8Z,11Z,14Z)-OH(5S)); PC(20:4(5Z,8Z,11Z,14Z)/20:4(6Z,8E,10E,14Z)-2OH(5S,12R)); PC(20:4(5Z,8Z,11Z,14Z)/20:4(7E,9E,11Z,13E)-3OH(5S,6R,15S)); PC(20:4(5Z,8Z,11Z,14Z)/20:4(8Z,11Z,14Z,17Z)-2OH(5S,6R)); PC(20:4(5Z,8Z,11Z,14Z)/20:5(5Z,8Z,10E,14Z,17Z)-OH(12)); PC(20:4(5Z,8Z,11Z,14Z)/20:5(5Z,8Z,11Z,14Z,16E)-OH(18)); PC(20:4(5Z,8Z,11Z,14Z)/20:5(5Z,8Z,11Z,14Z,16E)-OH(18R)); PC(20:4(5Z,8Z,11Z,14Z)/20:5(6E,8Z,11Z,14Z,17Z)-OH(5)); PC(20:4(5Z,8Z,11Z,14Z)/20:5(7Z,9Z,11E,13E,17Z)-3OH(5,6,15)); PC(20:4(5Z,8Z,11Z,14Z)/22:5(4Z,7Z,10Z,13Z,19Z)-O(16,17)); PC(20:4(5Z,8Z,11Z,14Z)/22:6(4Z,7Z,10Z,12E,16Z,19Z)-OH(14)); PC(20:4(5Z,8Z,11Z,14Z)/22:6(4Z,7Z,10Z,13E,15E,19Z)-OH(17)); PC(20:4(5Z,8Z,11Z,14Z)/22:6(4Z,7Z,11E,13Z,15E,19Z)-2OH(10S,17)); PC(20:4(5Z,8Z,11Z,14Z)/22:6(4Z,8Z,10Z,13Z,16Z,19Z)-OH(7)); PC(20:4(5Z,8Z,11Z,14Z)/22:6(5Z,7Z,10Z,13Z,16Z,19Z)-OH(4)); PC(20:4(5Z,8Z,11Z,14Z)/22:6(5Z,8E,10Z,13Z,15E,19Z)-2OH(7S, 17S)); PC(20:4(5Z,8Z,11Z,14Z)/5-iso PGF2VI); PC(20:4(5Z,8Z,11Z,14Z)/6 keto-PGF1alpha); PC(20:4(5Z,8Z,11Z,14Z)/LTE4); PC(20:4(5Z,8Z,11Z,14Z)/PGD1); PC(20:4(5Z,8Z,11Z,14Z)/PGD2); PC(20:4(5Z,8Z,11Z,14Z)/PGE1); PC(20:4(5Z,8Z,11Z,14Z)/PGE2); PC(20:4(5Z,8Z,11Z,14Z)/PGF1alpha); PC(20:4(5Z,8Z,11Z,14Z)/PGF2alpha); PC(20:4(5Z,8Z,11Z,14Z)/PGJ2); PC(20:4(5Z,8Z,11Z,14Z)/TXB2); PC(20:4(6E,8Z,11Z,13E)-2OH(5S,15S)/14:0); PC(20:4(6E,8Z,11Z,13E)-2OH(5S,15S)/14:1(9Z)); PC(20:4(6E,8Z,11Z,13E)-2OH(5S,15S)/15:0); PC(20:4(6E,8Z,11Z,13E)-2OH(5S,15S)/16:0); PC(20:4(6E,8Z,11Z,13E)-2OH(5S,15S)/16:1(9Z)); PC(20:4(6E,8Z,11Z,13E)-2OH(5S,15S)/17:0); PC(20:4(6E,8Z,11Z,13E)-2OH(5S,15S)/18:0); PC(20:4(6E,8Z,11Z,13E)-2OH(5S,15S)/18:1(11Z)); PC(20:4(6E,8Z,11Z,13E)-2OH(5S,15S)/18:1(9Z)); PC(20:4(6E,8Z,11Z,13E)-2OH(5S,15S)/18:2(9Z,12Z)); PC(20:4(6E,8Z,11Z,13E)-2OH(5S,15S)/18:3(6Z,9Z,12Z)); PC(20:4(6E,8Z,11Z,13E)-2OH(5S,15S)/18:3(9Z,12Z,15Z)); PC(20:4(6E,8Z,11Z,13E)-2OH(5S,15S)/18:4(6Z,9Z,12Z,15Z)); PC(20:4(6E,8Z,11Z,13E)-2OH(5S,15S)/20:0); PC(20:4(6E,8Z,11Z,13E)-2OH(5S,15S)/20:1(11Z)); PC(20:4(6E,8Z,11Z,13E)-2OH(5S,15S)/20:2(11Z,14Z)); PC(20:4(6E,8Z,11Z,13E)-2OH(5S,15S)/20:3(5Z,8Z,11Z)); PC(20:4(6E,8Z,11Z,13E)-2OH(5S,15S)/20:3(8Z,11Z,14Z)); PC(20:4(6E,8Z,11Z,13E)-2OH(5S,15S)/20:4(5Z,8Z,11Z,14Z)); PC(20:4(6E,8Z,11Z,13E)-2OH(5S,15S)/20:4(8Z,11Z,14Z,17Z)); PC(20:4(6E,8Z,11Z,13E)-2OH(5S,15S)/20:5(5Z,8Z,11Z,14Z,17Z)); PC(20:4(6E,8Z,11Z,13E)-2OH(5S,15S)/22:0); PC(20:4(6E,8Z,11Z,13E)-2OH(5S,15S)/22:1(13Z)); PC(20:4(6E,8Z,11Z,13E)-2OH(5S,15S)/22:2(13Z,16Z)); PC(20:4(6E,8Z,11Z,13E)-2OH(5S,15S)/22:3(10Z,13Z,16Z)); PC(20:4(6E,8Z,11Z,13E)-2OH(5S,15S)/22:4(7Z,10Z,13Z,16Z)); PC(20:4(6E,8Z,11Z,13E)-2OH(5S,15S)/22:5(4Z,7Z,10Z,13Z,16Z)); PC(20:4(6E,8Z,11Z,13E)-2OH(5S,15S)/22:5(7Z,10Z,13Z,16Z,19Z)); PC(20:4(6E,8Z,11Z,13E)-2OH(5S,15S)/22:6(4Z,7Z,10Z,13Z,16Z,19Z)); PC(20:4(6E,8Z,11Z,13E)-2OH(5S,15S)/24:0); PC(20:4(6E,8Z,11Z,13E)-2OH(5S,15S)/24:1(15Z)); PC(20:4(6E,8Z,11Z,13E)-2OH(5S,15S)/2:0); PC(20:4(6E,8Z,11Z,13E)-2OH(5S,15S)/DiMe(11,3)); PC(20:4(6E,8Z,11Z,13E)-2OH(5S,15S)/DiMe(11,5)); PC(20:4(6E,8Z,11Z,13E)-2OH(5S,15S)/DiMe(13,5)); PC(20:4(6E,8Z,11Z,13E)-2OH(5S,15S)/DiMe(9,3)); PC(20:4(6E,8Z,11Z,13E)-2OH(5S,15S)/DiMe(9,5)); PC(20:4(6E,8Z,11Z,13E)-2OH(5S,15S)/P-16:0); PC(20:4(6E,8Z,11Z,13E)-2OH(5S,15S)/P-18:0); PC(20:4(6E,8Z,11Z,13E)-2OH(5S,15S)/P-18:1(11Z)); PC(20:4(6E,8Z,11Z,13E)-2OH(5S,15S)/P-18:1(9Z)); PC(20:4(6E,8Z,11Z,14Z)+=O(5)/14:0); PC(20:4(6E,8Z,11Z,14Z)+=O(5)/14:1(9Z)); PC(20:4(6E,8Z,11Z,14Z)+=O(5)/15:0); PC(20:4(6E,8Z,11Z,14Z)+=O(5)/16:0); PC(20:4(6E,8Z,11Z,14Z)+=O(5)/16:1(9Z)); PC(20:4(6E,8Z,11Z,14Z)+=O(5)/17:0); PC(20:4(6E,8Z,11Z,14Z)+=O(5)/18:0); PC(20:4(6E,8Z,11Z,14Z)+=O(5)/18:1(11Z)); PC(20:4(6E,8Z,11Z,14Z)+=O(5)/18:1(9Z)); PC(20:4(6E,8Z,11Z,14Z)+=O(5)/18:2(9Z,12Z)); PC(20:4(6E,8Z,11Z,14Z)+=O(5)/18:3(6Z,9Z,12Z)); PC(20:4(6E,8Z,11Z,14Z)+=O(5)/18:3(9Z,12Z,15Z)); PC(20:4(6E,8Z,11Z,14Z)+=O(5)/18:4(6Z,9Z,12Z,15Z)); PC(20:4(6E,8Z,11Z,14Z)+=O(5)/20:0); PC(20:4(6E,8Z,11Z,14Z)+=O(5)/20:1(11Z)); PC(20:4(6E,8Z,11Z,14Z)+=O(5)/20:2(11Z,14Z)); PC(20:4(6E,8Z,11Z,14Z)+=O(5)/20:3(5Z,8Z,11Z)); PC(20:4(6E,8Z,11Z,14Z)+=O(5)/20:3(8Z,11Z,14Z)); PC(20:4(6E,8Z,11Z,14Z)+=O(5)/20:4(5Z,8Z,11Z,14Z)); PC(20:4(6E,8Z,11Z,14Z)+=O(5)/20:4(8Z,11Z,14Z,17Z)); PC(20:4(6E,8Z,11Z,14Z)+=O(5)/20:5(5Z,8Z,11Z,14Z,17Z)); PC(20:4(6E,8Z,11Z,14Z)+=O(5)/22:0); PC(20:4(6E,8Z,11Z,14Z)+=O(5)/22:1(13Z)); PC(20:4(6E,8Z,11Z,14Z)+=O(5)/22:2(13Z,16Z)); PC(20:4(6E,8Z,11Z,14Z)+=O(5)/22:3(10Z,13Z,16Z)); PC(20:4(6E,8Z,11Z,14Z)+=O(5)/22:4(7Z,10Z,13Z,16Z)); PC(20:4(6E,8Z,11Z,14Z)+=O(5)/22:5(4Z,7Z,10Z,13Z,16Z)); PC(20:4(6E,8Z,11Z,14Z)+=O(5)/22:5(7Z,10Z,13Z,16Z,19Z)); PC(20:4(6E,8Z,11Z,14Z)+=O(5)/22:6(4Z,7Z,10Z,13Z,16Z,19Z)); PC(20:4(6E,8Z,11Z,14Z)+=O(5)/24:0); PC(20:4(6E,8Z,11Z,14Z)+=O(5)/24:1(15Z)); PC(20:4(6E,8Z,11Z,14Z)+=O(5)/2:0); PC(20:4(6E,8Z,11Z,14Z)+=O(5)/DiMe(11,3)); PC(20:4(6E,8Z,11Z,14Z)+=O(5)/DiMe(11,5)); PC(20:4(6E,8Z,11Z,14Z)+=O(5)/DiMe(13,5)); PC(20:4(6E,8Z,11Z,14Z)+=O(5)/DiMe(9,3)); PC(20:4(6E,8Z,11Z,14Z)+=O(5)/DiMe(9,5)); PC(20:4(6E,8Z,11Z,14Z)+=O(5)/P-16:0); PC(20:4(6E,8Z,11Z,14Z)+=O(5)/P-18:0); PC(20:4(6E,8Z,11Z,14Z)+=O(5)/P-18:1(11Z)); PC(20:4(6E,8Z,11Z,14Z)+=O(5)/P-18:1(9Z)); PC(20:4(6E,8Z,11Z,14Z)-OH(5S)/14:0); PC(20:4(6E,8Z,11Z,14Z)-OH(5S)/14:1(9Z)); PC(20:4(6E,8Z,11Z,14Z)-OH(5S)/15:0); PC(20:4(6E,8Z,11Z,14Z)-OH(5S)/16:0); PC(20:4(6E,8Z,11Z,14Z)-OH(5S)/16:1(9Z)); PC(20:4(6E,8Z,11Z,14Z)-OH(5S)/17:0); PC(20:4(6E,8Z,11Z,14Z)-OH(5S)/18:0)

Protein: Cytosolic phospholipase A2 gamma (gene PLA2G4C, UniProt Q9UP65, HMDBP00529, locus 19q13.3); also called Phospholipase A2 group IVC, cPLA2-gamma (part 5 of 10)